Valine, leucine, and isoleucine metabolism in Mucispirillum schaedleri ASF457
Subsystem of EMBL GEMs Mucispirillum schaedleri ASF457, a genome-scale metabolic model of Mucispirillum schaedleri ASF457. It holds 15 reactions and 10 genes.
The model file names no subsystems; reactions are grouped by the subsystem or pathway that their identifiers have in BiGG, VMH, KEGG or MetaCyc, so a group may be only a fragment of its pathway.

1. Acetolactate synthase, EC 2.2.1.6
   H+ + 2 Pyruvate => (S)-2-Acetolactate + CO2  (cytosol)
   Genes: WP_023275788.1 and WP_023275789.1

2. Ketol-acid reductoisomerase (2,3-dihydroxy-3-methylbutanoate), EC 1.1.1.86
   (R)-2,3-Dihydroxy-3-methylbutanoate + NADP+ <=> (S)-2-Acetolactate + H+ + NADPH  (cytosol)
   Genes: WP_023275787.1

3. Dihydroxy-acid dehydratase (2,3-dihydroxy-3-methylbutanoate), EC 4.2.1.9
   (R)-2,3-Dihydroxy-3-methylbutanoate => 3-Methyl-2-oxobutanoate + H2O  (cytosol)
   Genes: WP_023275790.1

4. 2-isopropylmalate synthase, EC 2.3.3.13
   3-Methyl-2-oxobutanoate + Acetyl-CoA + H2O => 3-Carboxy-3-hydroxy-4-methylpentanoate + CoA + H+  (cytosol)
   Genes: WP_023275582.1

5. 2-isopropylmalate hydratase, EC 4.2.1.33
   2-Isopropylmaleate + H2O <=> 3-Carboxy-3-hydroxy-4-methylpentanoate  (cytosol)
   Genes: WP_023275560.1 and WP_023275561.1

6. Valine transaminase, EC 2.6.1.6
   2-Oxoglutarate + L-Valine <=> 3-Methyl-2-oxobutanoate + L-Glutamate  (cytosol)
   Genes: WP_023275879.1

7. Isoleucine transaminase, EC 2.6.1.42
   2-Oxoglutarate + L-Isoleucine <=> (S)-3-Methyl-2-oxopentanoate + L-Glutamate  (cytosol)
   Genes: WP_023275879.1

8. Leucine transaminase (irreversible), EC 2.6.1.67
   4-Methyl-2-oxopentanoate + L-Glutamate => 2-Oxoglutarate + L-Leucine  (cytosol)
   Genes: WP_023275879.1

9. 3-isopropylmalate dehydrogenase, EC 1.1.1.85
   3-Carboxy-2-hydroxy-4-methylpentanoate + NAD+ => 3-Carboxy-4-methyl-2-oxopentanoate + H+ + NADH  (cytosol)
   Genes: WP_023276415.1

10. 2-Oxo-4-methyl-3-carboxypentanoate decarboxylation, EC 1.1.1.85
   3-Carboxy-4-methyl-2-oxopentanoate + H+ => 4-Methyl-2-oxopentanoate + CO2  (cytosol)
   Genes: none (spontaneous)

11. 3-isopropylmalate dehydratase, EC 4.2.1.33
   3-Carboxy-2-hydroxy-4-methylpentanoate <=> 2-Isopropylmaleate + H2O  (cytosol)
   Genes: WP_023275560.1 and WP_023275561.1

12. L-threonine deaminase, EC 4.3.1.19
   L-Threonine => 2-Oxobutanoate + Ammonium  (cytosol)
   Genes: WP_023276025.1

13. 2-aceto-2-hydroxybutanoate synthase, EC 2.2.1.6
   2-Oxobutanoate + H+ + Pyruvate => (S)-2-Aceto-2-hydroxybutanoate + CO2  (cytosol)
   Genes: WP_023275788.1 and WP_023275789.1

14. Ketol-acid reductoisomerase (2-Acetolactate), EC 1.1.1.86
   (S)-2-Aceto-2-hydroxybutanoate + H+ + NADPH <=> (R)-2,3-Dihydroxy-3-methylpentanoate + NADP+  (cytosol)
   Genes: WP_023275787.1

15. Dihydroxy-acid dehydratase (2,3-dihydroxy-3-methylpentanoate), EC 4.2.1.9
   (R)-2,3-Dihydroxy-3-methylpentanoate => (S)-3-Methyl-2-oxopentanoate + H2O  (cytosol)
   Genes: WP_023275790.1

Genes: WP_023275788.1, WP_023275789.1, WP_023275790.1, WP_023275879.1, WP_023276415.1, WP_023275560.1, WP_023275561.1, WP_023275582.1, WP_023275787.1, WP_023276025.1